Methionine Biosynthesis (SMP0395187)

Organism: Schlesneria paludicola DSM 18645
Category: Metabolite Pathway / Metabolic
Propagated by homology from SMP0000834

Description
This pathway shows the biosynthesis of methionine, which is an energy-costly process. Lysine biosynthesis produces L-Aspartate-semialdehyde, which later on is catalyzed to L-homoserine by bifunctional aspartokinase (also named homoserine dehydrogenase) 1 and 2. Homoserine is then activated by O-succinylation to form O-succinyl-L-homoserine via homoserine O-succinyltransferase (metA). Combining with L-cysteine, O-succinyl-L-homoserine form L-cystathionine and succinic acid by cystathionine gamma-synthase (metB). Cleavage of L-cystathionine by cystathionine beta-lyase (metC) or Protein MalY(as ) generates two small molecules: homocysteine and 2-aminoprop-2-enoate. Methionine synthase(MetH) or 5-methyltetrahydropteroyltriglutamate--homocysteine methyltransferase(MetE) will catalyzehomocysteine to form the final product: methionine. In E.coli, MetH can only function with existence of cobalamin (Vitamin B12), which can be available in the guy; without cobalamin, MetE will not be repressed so that it will catalyze the methionine. Methionine can be transported out of cell (into periplasmic space) by leucine efflux transporter.